Lactobacillus parabuchneri strain IPLA 11150 (Tjmoutinho/Lactobacillus): superpathway of chorismate metabolism
Organism: Lentilactobacillus parabuchneri
3 reactions and 1 gene.
The model file names no subsystems; reactions are grouped by the subsystem or pathway that their identifiers have in BiGG, VMH, KEGG or MetaCyc, so a group may be only a fragment of its pathway.

1. GTP 7,8-8,9-dihydrolase (rxn00299_c), EC 3.5.4.16
   H2O + GTP -> Formate + H+ + 7,8-Dihydroneopterin 3'-triphosphate  (cytosol)
   Genes: 152331_._12_._peg_._441

2. 1,4-dihydroxy-2-naphthoate octaprenyltransferase (rxn08333_c), EC 2.5.1.74
   1-4-Dihydroxy-2-naphthoate + Farnesylfarnesylgeraniol -> CO2 + PPi + 2-Demethylmenaquinol 8  (cytosol)

3. S-adenosylmethione:2-demthylmenaquinole methyltransferase (menaquinone 8) (rxn08130_c), EC 2.1.1.163
   S-Adenosyl-L-methionine + 2-Demethylmenaquinol 8 -> S-Adenosyl-homocysteine + H+ + Menaquinol 8  (cytosol)